Cysteine Metabolism in Zymomonas mobilis subsp. mobilis ZM4 = ATCC 31821
Subsystem of iZM4_478 (AaroncrowAries/eciZM547), a genome-scale metabolic model of Zymomonas mobilis subsp. mobilis ZM4 = ATCC 31821. It holds 10 reactions and 18 genes.
The model file names no subsystems; reactions are grouped by the subsystem or pathway that their identifiers have in BiGG, VMH, KEGG or MetaCyc, so a group may be only a fragment of its pathway.

1. alanyl aminopeptidase (cys-gly) (AMPTASECG), EC 3.4.11.2
   Cys-Gly + H2O => L-Cysteine + Glycine  (cytoplasm)
   Genes: ZMO1309 or ZMO1345 or ZMO0806 or ZMO1776

2. Cysteine Desulfhydrase (CYSDS), EC 4.1.99.1
   L-Cysteine + H2O => Hydrogen sulfide + Ammonium + Pyruvate  (cytoplasm)
   Genes: ZMO0327

3. cysteine synthase (CYSS), EC 2.5.1.47
   O-Acetyl-L-serine + Hydrogen sulfide => Acetate + L-Cysteine + H+  (cytoplasm)
   Genes: ZMO0748 or ZMO0821

4. 3-mercaptopyruvate sulfurtransferase (MCPST), EC 2.8.1.2
   Hydrogen cyanide + Mercaptopyruvate => H+ + Pyruvate + Thiocyanate  (cytoplasm)
   Genes: ZMO1460

5. Sulfate adenyltransferase (SADT2), EC 2.7.7.4
   ATP + GTP + H2O + Sulfate => Adenosine 5'-phosphosulfate + GDP + Phosphate + Diphosphate  (cytoplasm)
   Genes: ZMO0004 and ZMO0005

6. adenylyl-sulfate kinase (ADSK), EC 2.7.1.25
   Adenosine 5'-phosphosulfate + ATP => ADP + H+ + 3'-Phosphoadenylyl sulfate  (cytoplasm)
   Genes: ZMO0003

7. phosphoadenylyl-sulfate reductase (thioredoxin) (PAPSR), EC 1.8.4.8
   3'-Phosphoadenylyl sulfate + Reduced thioredoxin => 2 H+ + Adenosine 3',5'-bisphosphate + Sulfite + Oxidized thioredoxin  (cytoplasm)
   Genes: ZMO0007 and ZMO1097

8. 3',5'-bisphosphate nucleotidase (BPNT), EC 3.1.3.7
   H2O + Adenosine 3',5'-bisphosphate => AMP + Phosphate  (cytoplasm)
   Genes: ZMO0734

9. phosphoadenylyl-sulfate reductase (glutaredoxin) (PAPSR2), EC 1.8.4.8
   glutaredoxin (reduced) + 3'-Phosphoadenylyl sulfate => glutaredoxin (oxidized) + 2 H+ + Adenosine 3',5'-bisphosphate + Sulfite  (cytoplasm)
   Genes: (ZMO0007 and ZMO0573) or (ZMO0007 and ZMO1873) or (ZMO0007 and ZMO0753)

10. serine O-acetyltransferase (SERAT), EC 2.3.1.30
   Acetyl-CoA + L-Serine <=> O-Acetyl-L-serine + CoA  (cytoplasm)
   Genes: ZMO1730